AGORA2 Staphylococcus aureus subsp aureus 21236: Glycerophospholipid metabolism (part 1 of 2)
Organism: Staphylococcus aureus subsp aureus 21236
160 reactions and 21 genes.

reaction | equation | compartment | EC | gene rule | PMID
AIHPDCOATA: 14-methyl-hexa-decanoyl-ACP[acyl-carrier-protein] transferase | 14-methyl-hexa-decanoyl-ACP + Coenzyme A <=> acyl carrier protein + fa12coa,Anteiso-C17:0 CoA Anteisoheptadecanoyl-CoA | cytosol | 2.3.1.180 | SA21236_RS12145 | -
2MBCOATA: 2-methylbutanoyl-CoA[acyl-carrier-protein] transferase | 2-methylbutanoyl-CoA(4-) + acyl carrier protein <=> 2-methylbutanoyl-ACP,2-methylbutyryl-ACP + Coenzyme A | cytosol | 2.3.1.180 | SA21236_RS12145 | -
AIPDCOATA: 12-methyl-tetra-decanoyl-ACP[acyl-carrier-protein] transferase | 12-methyl-tetra-decanoyl-ACP + Coenzyme A <=> acyl carrier protein + fa4coa,Anteiso-C15:0 CoA Anteisopentadecanoyl-CoA | cytosol | 2.3.1.180 | SA21236_RS12145 | -
IBCOATA: 2-methylpropionyl-CoA[acyl-carrier-protein] transferase | acyl carrier protein + isobutyryl-CoA(4-) <=> 2-methylpropionyl-ACP,isobutyryl-ACP + Coenzyme A | cytosol | 2.3.1.180 | SA21236_RS12145 | -
IHDCOATA: 14-methyl-pentadecanoyl-ACP[acyl-carrier-protein] transferase | 14-methyl-pentadecanoyl-ACP + Coenzyme A <=> acyl carrier protein + fa6coa,Iso-C16:0 CoA Isohexadecanoyl-CoA | cytosol | 2.3.1.180 | SA21236_RS12145 | -
IHPDCOATA: 15-methyl-hexa-decanoyl-ACP[acyl-carrier-protein] transferase | 15-methyl-hexa-decanoyl-ACP + Coenzyme A <=> acyl carrier protein + fa11coa, Iso-C17:0 CoA Isoheptadecanoyl-CoA | cytosol | 2.3.1.180 | SA21236_RS12145 | -
IPDCOATA: 13-methyl-tetra-decanoyl-ACP[acyl-carrier-protein] transferase | 13-methyl-tetra-decanoyl-ACP + Coenzyme A <=> acyl carrier protein + fa3coa,Iso-C15:0 CoA Isopentadecanoyl-CoA | cytosol | 2.3.1.180 | SA21236_RS12145 | -
ITDCOATA: 12-methyl-tridecanoyl-ACP[acyl-carrier-protein] transferase | 12-methyl-tridecanoyl-ACP + Coenzyme A <=> acyl carrier protein + fa1coa,Iso-C14:0 CoA Isotetradecanoyl-CoA | cytosol | 2.3.1.180 | SA21236_RS12145 | -
IVCOATA: 3-methylbutanoyl-CoA[acyl-carrier-protein] transferase | acyl carrier protein + Isovaleryl-CoA <=> 3-methylbutanoyl-ACP,isovaleryl-ACP + Coenzyme A | cytosol | 2.3.1.180 | SA21236_RS12145 | -
PMTCOATA: hexadecanoyl-ACP[acyl-carrier-protein] transferase | Coenzyme A + Palmitoyl-ACP (n-C16:0ACP) <=> acyl carrier protein + Palmitoyl-CoA (n-C16:0CoA) | cytosol | 2.3.1.180 | SA21236_RS12145 | -
STCOATA: stearyl-ACP[acyl-carrier-protein] transferase | Coenzyme A + Octadecanoyl-ACP (n-C18:0ACP) <=> acyl carrier protein + Stearoyl-CoA (n-C18:0CoA) | cytosol | 2.3.1.180 | SA21236_RS12145 | -
TDCOATA: tetradecanoyl-ACP[acyl-carrier-protein] transferase | Coenzyme A + Myristoyl-ACP (n-C14:0ACP) <=> acyl carrier protein + Tetradecanoyl-CoA (n-C14:0CoA) | cytosol | 2.3.1.180 | SA21236_RS12145 | -
ACOAAGPAT140: myristoyl-1-acylglycerol-3-phosphate O-acyltransferase | 1-tetradecanoyl-sn-glycerol 3-phosphate + Tetradecanoyl-CoA (n-C14:0CoA) => Coenzyme A + 1,2-ditetradecanoyl-sn-glycerol 3-phosphate | cytosol | 2.3.1.51 | SA21236_RS08115 | -
DASYN140: CDP-diacylglycerol synthetase (n-C14:0) | CTP + proton + 1,2-ditetradecanoyl-sn-glycerol 3-phosphate => CDP-1,2-ditetradecanoylglycerol + Diphosphate | cytosol | 2.7.7.41 | SA21236_RS12300 | -
PGSA140: Phosphatidylglycerol synthase (n-C14:0) | CDP-1,2-ditetradecanoylglycerol + Glycerol 3-phosphate => CMP + proton + Phosphatidylglycerophosphate (ditetradecanoyl, n-C14:0) | cytosol | 2.7.8.5 | SA21236_RS12410 | -
ACOAAGPAT180: stearoyl-1-acylglycerol-3-phosphate O-acyltransferase | 1-octadecanoyl-sn-glycerol 3-phosphate + Stearoyl-CoA (n-C18:0CoA) => Coenzyme A + 1,2-dioctadecanoyl-sn-glycerol 3-phosphate | cytosol | 2.3.1.51 | SA21236_RS08115 | -
DASYN180: CDP-diacylglycerol synthetase (n-C18:0) | CTP + proton + 1,2-dioctadecanoyl-sn-glycerol 3-phosphate => CDP-1,2-dioctadecanoylglycerol + Diphosphate | cytosol | 2.7.7.41 | SA21236_RS12300 | -
PGSA180: Phosphatidylglycerol synthase (n-C18:0) | CDP-1,2-dioctadecanoylglycerol + Glycerol 3-phosphate => CMP + proton + Phosphatidylglycerophosphate (dioctadecanoyl, n-C18:0) | cytosol | 2.7.8.5 | SA21236_RS12410 | -
PGPP180: phosphatidylglycerol phosphate phosphatase (n-C18:0) | Water + Phosphatidylglycerophosphate (dioctadecanoyl, n-C18:0) => Phosphatidylglycerol (dioctadecanoyl, n-C18:0) + hydrogenphosphate | cytosol | 3.1.3.27 | - | -
CLPNS180: stearoyl-cardiolipin synthase | 2 Phosphatidylglycerol (dioctadecanoyl, n-C18:0) <=> cardiolipin (tetraoctadecanoyl, n-C18:0) + Glycerol | cytosol | 2.7.8.- | SA21236_RS12590 or SA21236_RS16000 | -
CLPNS140: myristoyl-cardiolipin synthase | 2 Phosphatidylglycerol (ditetradecanoyl, n-C14:0) <=> cardiolipin (tetratetradecanoyl, n-C14:0) + Glycerol | cytosol | 2.7.8.- | SA21236_RS12590 or SA21236_RS16000 | -
CLPNS160: palmitoyl-cardiolipin synthase | 2 Phosphatidylglycerol (dihexadecanoyl, n-C16:0) <=> cardiolipin (tetrahexadecanoyl, n-C16:0) + Glycerol | cytosol | 2.7.8.- | SA21236_RS12590 or SA21236_RS16000 | -
CLPNSAI15: anteisopentadecanoyl-cardiolipin synthase | 2 Phosphatidylglycerol (12-methyl-tetradecanoyl, anteiso-C15) <=> cardiolipin (12-methyl-tetradecanoyl, anteiso-C15) + Glycerol | cytosol | 2.7.8.- | SA21236_RS16000 or SA21236_RS12590 | -
CLPNSAI17: anteisoheptadecanoyl-cardiolipin synthase | 2 Phosphatidylglycerol (14-methyl-hexadecanoyl, anteiso-C17) <=> cardiolipin (14-methyl-hexadecanoyl, anteiso-C17) + Glycerol | cytosol | 2.7.8.- | SA21236_RS16000 or SA21236_RS12590 | -
CLPNSI14: isotetradecanoyl-cardiolipin synthase | 2 Phosphatidylglycerol (12-methyltridecanoyl, iso-C14) <=> cardiolipin (12-methyl-tridecanoyl, iso-C14) + Glycerol | cytosol | 2.7.8.- | SA21236_RS12590 or SA21236_RS16000 | -
CLPNSI15: isopentadecanoyl-cardiolipin synthase | 2 Phosphatidylglycerol (13-methyltetradecanoyl, iso-C15) <=> cardiolipin (13-methyl-tetradecanoyl, iso-C15) + Glycerol | cytosol | 2.7.8.- | SA21236_RS12590 or SA21236_RS16000 | -
CLPNSI16: isohexadecanoyl-cardiolipin synthase | 2 Phosphatidylglycerol (14-methylpentadecanoyl, iso-C16) <=> cardiolipin (14-methyl-pentadecanoyl, iso-C16) + Glycerol | cytosol | 2.7.8.- | SA21236_RS12590 or SA21236_RS16000 | -
CLPNSI17: isoheptadecanoyl-cardiolipin synthase | 2 Phosphatidylglycerol (15-methyl-hexadecanoyl, iso-C17) <=> cardiolipin (15-methyl-hexadecanoyl, iso-C17) + Glycerol | cytosol | 2.7.8.- | SA21236_RS16000 or SA21236_RS12590 | -
GLYK: Glycerol Kinase | ATP + Glycerol => ADP + Glycerol 3-phosphate + proton | cytosol | 2.7.1.30 | SA21236_RS12490 | -
G3PAT120: glycerol-3-phosphate acyltransferase (C12:0) | Dodecanoyl-ACP (n-C12:0ACP) + Glycerol 3-phosphate => 1-acyl-sn-glycerol 3-phosphate(2-) + acyl carrier protein | cytosol | 2.3.1.15 | SA21236_RS15265 and SA21236_RS12140 | -
AGPAT120: 1-tetradecanoyl-sn-glycerol 3-phosphate O-acyltransferase (n-C12:0) | 1-acyl-sn-glycerol 3-phosphate(2-) + Dodecanoyl-ACP (n-C12:0ACP) => acyl carrier protein + 1,2-didodecanoyl-sn-glycerol 3-phosphate | cytosol | 2.3.1.51 | SA21236_RS08115 | -
DASYN120: CDP-diacylglycerol synthetase (n-C12:0) | CTP + proton + 1,2-didodecanoyl-sn-glycerol 3-phosphate => CDP-1,2-didodecanoylglycerol + Diphosphate | cytosol | 2.7.7.41 | SA21236_RS12300 | -
PGSA120: Phosphatidylglycerol synthase (n-C12:0) | CDP-1,2-didodecanoylglycerol + Glycerol 3-phosphate => CMP + proton + Phosphatidylglycerophosphate (didodecanoyl, n-C12:0) | cytosol | 2.7.8.5 | SA21236_RS12410 | -
LPLIPAL1A120: Lysophospholipase L1 (2-acylglycerophosphotidate, n-C12:0) | 1-acyl-sn-glycerol 3-phosphate(2-) + Water => laurate + Glycerol 3-phosphate + proton | cytosol | 3.1.1.5 | SA21236_RS12500 or SA21236_RS08295 | -
G3PAT140: glycerol-3-phosphate acyltransferase (C14:0) | Glycerol 3-phosphate + Myristoyl-ACP (n-C14:0ACP) => 1-tetradecanoyl-sn-glycerol 3-phosphate + acyl carrier protein | cytosol | 2.3.1.15 | SA21236_RS15265 and SA21236_RS12140 | -
AGPAT140: 1-tetradecanoyl-sn-glycerol 3-phosphate O-acyltransferase (n-C14:0) | 1-tetradecanoyl-sn-glycerol 3-phosphate + Myristoyl-ACP (n-C14:0ACP) => acyl carrier protein + 1,2-ditetradecanoyl-sn-glycerol 3-phosphate | cytosol | 2.3.1.51 | SA21236_RS08115 | -
LPLIPAL1A140: Lysophospholipase L1 (2-acylglycerophosphotidate, n-C14:0) | 1-tetradecanoyl-sn-glycerol 3-phosphate + Water => Glycerol 3-phosphate + proton + tetradecanoate (n-C14:0) | cytosol | 3.1.1.5 | SA21236_RS08295 or SA21236_RS12500 | -
G3PAT141: glycerol-3-phosphate acyltransferase (C14:1) | Glycerol 3-phosphate + cis-tetradec-7-enoyl-[acyl-carrier protein] (n-C14:1) => 1-tetradec-7-enoyl-sn-glycerol 3-phosphate + acyl carrier protein | cytosol | 2.3.1.15 | SA21236_RS12140 and SA21236_RS15265 | -
AGPAT141: 1-tetradec-7-enoyl-sn-glycerol 3-phosphate O-acyltransferase (n-C14:1) | 1-tetradec-7-enoyl-sn-glycerol 3-phosphate + cis-tetradec-7-enoyl-[acyl-carrier protein] (n-C14:1) => acyl carrier protein + 1,2-ditetradec-7-enoyl-sn-glycerol 3-phosphate | cytosol | 2.3.1.51 | SA21236_RS08115 | -
DASYN141: CDP-diacylglycerol synthetase (n-C14:1) | CTP + proton + 1,2-ditetradec-7-enoyl-sn-glycerol 3-phosphate => CDP-1,2-ditetradec-7-enoylglycerol + Diphosphate | cytosol | 2.7.7.41 | SA21236_RS12300 | -
PGSA141: Phosphatidylglycerol synthase (n-C14:1) | CDP-1,2-ditetradec-7-enoylglycerol + Glycerol 3-phosphate => CMP + proton + Phosphatidylglycerophosphate (ditetradec-7-enoyl, n-C14:1) | cytosol | 2.7.8.5 | SA21236_RS12410 | -
LPLIPAL1A141: Lysophospholipase L1 (2-acylglycerophosphotidate, n-C14:1) | 1-tetradec-7-enoyl-sn-glycerol 3-phosphate + Water => Glycerol 3-phosphate + proton + tetradecenoate (n-C14:1) | cytosol | 3.1.1.5 | SA21236_RS08295 or SA21236_RS12500 | -
G3PAT160: glycerol-3-phosphate acyltransferase (C16:0) | Glycerol 3-phosphate + Palmitoyl-ACP (n-C16:0ACP) => 1-hexadecanoyl-sn-glycerol 3-phosphate + acyl carrier protein | cytosol | 2.3.1.15 | SA21236_RS15265 and SA21236_RS12140 | -
ACOAAGPAT160: palmitoyl-1-acylglycerol-3-phosphate O-acyltransferase | 1-hexadecanoyl-sn-glycerol 3-phosphate + Palmitoyl-CoA (n-C16:0CoA) => Coenzyme A + 1,2-dihexadecanoyl-sn-glycerol 3-phosphate | cytosol | 2.3.1.51 | SA21236_RS08115 | -
DASYN160: CDP-diacylglycerol synthetase (n-C16:0) | CTP + proton + 1,2-dihexadecanoyl-sn-glycerol 3-phosphate => CDP-1,2-dihexadecanoylglycerol + Diphosphate | cytosol | 2.7.7.41 | SA21236_RS12300 | -
PGSA160: Phosphatidylglycerol synthase (n-C16:0) | CDP-1,2-dihexadecanoylglycerol + Glycerol 3-phosphate => CMP + proton + Phosphatidylglycerophosphate (dihexadecanoyl, n-C16:0) | cytosol | 2.7.8.5 | SA21236_RS12410 | -
AGPAT160: 1-hexadecanoyl-sn-glycerol 3-phosphate O-acyltransferase (n-C16:0) | 1-hexadecanoyl-sn-glycerol 3-phosphate + Palmitoyl-ACP (n-C16:0ACP) => acyl carrier protein + 1,2-dihexadecanoyl-sn-glycerol 3-phosphate | cytosol | 2.3.1.51 | SA21236_RS08115 | -
LPLIPAL1A160: Lysophospholipase L1 (2-acylglycerophosphotidate, n-C16:0) | 1-hexadecanoyl-sn-glycerol 3-phosphate + Water => Glycerol 3-phosphate + proton + Hexadecanoate (n-C16:0) | cytosol | 3.1.1.5 | SA21236_RS12500 or SA21236_RS08295 | -
G3PAT161: glycerol-3-phosphate acyltransferase (C16:1) | Glycerol 3-phosphate + cis-hexadec-9-enoyl-[acyl-carrier protein] (n-C16:1) => 1-hexadec-9-enoyl-sn-glycerol 3-phosphate + acyl carrier protein | cytosol | 2.3.1.15 | SA21236_RS15265 and SA21236_RS12140 | -
AGPAT161: 1-hexadec-7-enoyl-sn-glycerol 3-phosphate O-acyltransferase (n-C16:1) | 1-hexadec-9-enoyl-sn-glycerol 3-phosphate + cis-hexadec-9-enoyl-[acyl-carrier protein] (n-C16:1) => acyl carrier protein + 1,2-dihexadec-9-enoyl-sn-glycerol 3-phosphate | cytosol | 2.3.1.51 | SA21236_RS08115 | -
DASYN161: CDP-diacylglycerol synthetase (n-C16:1) | CTP + proton + 1,2-dihexadec-9-enoyl-sn-glycerol 3-phosphate => CDP-1,2-dihexadec-9-enoylglycerol + Diphosphate | cytosol | 2.7.7.41 | SA21236_RS12300 | -
PGSA161: Phosphatidylglycerol synthase (n-C16:1) | CDP-1,2-dihexadec-9-enoylglycerol + Glycerol 3-phosphate => CMP + proton + Phosphatidylglycerophosphate (dihexadec-9-enoyl, n-C16:1) | cytosol | 2.7.8.5 | SA21236_RS12410 | -
LPLIPAL1A161: Lysophospholipase L1 (2-acylglycerophosphotidate, n-C16:1) | 1-hexadec-9-enoyl-sn-glycerol 3-phosphate + Water => Glycerol 3-phosphate + proton + Hexadecenoate (n-C16:1) | cytosol | 3.1.1.5 | SA21236_RS12500 or SA21236_RS08295 | -
G3PAT180: glycerol-3-phosphate acyltransferase (C18:0) | Glycerol 3-phosphate + Octadecanoyl-ACP (n-C18:0ACP) => 1-octadecanoyl-sn-glycerol 3-phosphate + acyl carrier protein | cytosol | 2.3.1.15 | SA21236_RS12140 and SA21236_RS15265 | -
AGPAT180: 1-octadecanoyl-sn-glycerol 3-phosphate O-acyltransferase (n-C18:0) | 1-octadecanoyl-sn-glycerol 3-phosphate + Octadecanoyl-ACP (n-C18:0ACP) => acyl carrier protein + 1,2-dioctadecanoyl-sn-glycerol 3-phosphate | cytosol | 2.3.1.51 | SA21236_RS08115 | -
PAPA180: Phosphatidate phosphatase (n-C18:0) | Water + 1,2-dioctadecanoyl-sn-glycerol 3-phosphate => 1,2-Diacyl-sn-glycerol (dioctadecanoyl, n-C18:0) + hydrogenphosphate | cytosol | 3.1.3.4 | - | -
DAGK180: diacylglycerol kinase (n-C18:0) | 1,2-Diacyl-sn-glycerol (dioctadecanoyl, n-C18:0) + ATP => ADP + proton + 1,2-dioctadecanoyl-sn-glycerol 3-phosphate | cytosol | 2.7.1.107 | SA21236_RS0104035 | -
LPLIPAL1A180: Lysophospholipase L1 (2-acylglycerophosphotidate, n-C18:0) | 1-octadecanoyl-sn-glycerol 3-phosphate + Water => Glycerol 3-phosphate + proton + octadecanoate (n-C18:0) | cytosol | 3.1.1.5 | SA21236_RS08295 or SA21236_RS12500 | -
G3PAT181: glycerol-3-phosphate acyltransferase (C18:1) | Glycerol 3-phosphate + cis-octadec-11-enoyl-[acyl-carrier protein] (n-C18:1) => 1-octadec-11-enoyl-sn-glycerol 3-phosphate + acyl carrier protein | cytosol | 2.3.1.15 | SA21236_RS12140 and SA21236_RS15265 | -
AGPAT181: 1-octadec-7-enoyl-sn-glycerol 3-phosphate O-acyltransferase (n-C18:1) | 1-octadec-11-enoyl-sn-glycerol 3-phosphate + cis-octadec-11-enoyl-[acyl-carrier protein] (n-C18:1) => acyl carrier protein + 1,2-dioctadec-11-enoyl-sn-glycerol 3-phosphate | cytosol | 2.3.1.51 | SA21236_RS08115 | -
DASYN181: CDP-diacylglycerol synthetase (n-C18:1) | CTP + proton + 1,2-dioctadec-11-enoyl-sn-glycerol 3-phosphate => CDP-1,2-dioctadec-11-enoylglycerol + Diphosphate | cytosol | 2.7.7.41 | SA21236_RS12300 | -
PGSA181: Phosphatidylglycerol synthase (n-C18:1) | CDP-1,2-dioctadec-11-enoylglycerol + Glycerol 3-phosphate => CMP + proton + Phosphatidylglycerophosphate (dioctadec-11-enoyl, n-C18:1) | cytosol | 2.7.8.5 | SA21236_RS12410 | -
LPLIPAL1A181: Lysophospholipase L1 (2-acylglycerophosphotidate, n-C18:1) | 1-octadec-11-enoyl-sn-glycerol 3-phosphate + Water => Glycerol 3-phosphate + proton + octadecenoate (n-C18:1) | cytosol | 3.1.1.5 | SA21236_RS08295 or SA21236_RS12500 | -
G3PATAI15: anteisopentadecanoyl-glycerol-3-phosphate O-acyltransferase | fa4coa,Anteiso-C15:0 CoA Anteisopentadecanoyl-CoA + Glycerol 3-phosphate + proton => 1-anteisopentadecanoyl-sn-glycerol 3-phosphate (12-methyl-tetradecanoyl, anteiso-C15) + Coenzyme A | cytosol | 2.3.1.15 | SA21236_RS12140 and SA21236_RS15265 | -
ACOAAGPATAI15: anteisopentadecanoyl-1-acylglycerol-3-phosphate O-acyltransferase | 1-anteisopentadecanoyl-sn-glycerol 3-phosphate (12-methyl-tetradecanoyl, anteiso-C15) + fa4coa,Anteiso-C15:0 CoA Anteisopentadecanoyl-CoA => Coenzyme A + proton + 1,2-dianteisopentadecanoyl-sn-glycerol 3-phosphate (12-methyl-tetradecanoyl, anteiso-C15) | cytosol | 2.3.1.51 | SA21236_RS08115 | -
DASYNAI15: anteisopentadecanoyl-phosphatidate cytidylyltransferase | CTP + proton + 1,2-dianteisopentadecanoyl-sn-glycerol 3-phosphate (12-methyl-tetradecanoyl, anteiso-C15) => CDP-1,2-dianteisopentadecanoylglycerol (12-methyl-tetradecanoyl, anteiso-C15) + Diphosphate | cytosol | 2.7.7.41 | SA21236_RS12300 | -
PGSAAI15: anteisopentadecanoyl-CDPdiacylglycerolsn-glycerol-3-phosphate 3-phosphatidyltransferase | CDP-1,2-dianteisopentadecanoylglycerol (12-methyl-tetradecanoyl, anteiso-C15) + Glycerol 3-phosphate => CMP + proton + Phosphatidylglycerophosphate (12-methyl-tetradecanoyl, anteiso-C15) | cytosol | 2.7.8.5 | SA21236_RS12410 | -
G3PATAI17: anteisoheptadecanoyl-glycerol-3-phosphate O-acyltransferase | fa12coa,Anteiso-C17:0 CoA Anteisoheptadecanoyl-CoA + Glycerol 3-phosphate => 1-anteisoheptadecanoyl-sn-glycerol 3-phosphate (14-methyl-hexadecanoyl, anteiso-C17) + Coenzyme A | cytosol | 2.3.1.15 | SA21236_RS12140 and SA21236_RS15265 | -
ACOAAGPATAI17: anteisoheptadecanoyl-1-acylglycerol-3-phosphate O-acyltransferase | 1-anteisoheptadecanoyl-sn-glycerol 3-phosphate (14-methyl-hexadecanoyl, anteiso-C17) + fa12coa,Anteiso-C17:0 CoA Anteisoheptadecanoyl-CoA => Coenzyme A + 1,2-dianteisoheptadecanoyl-sn-glycerol 3-phosphate (14-methyl-hexadecanoyl, anteiso-C17) | cytosol | 2.3.1.51 | SA21236_RS08115 | -
DASYNAI17: anteisoheptadecanoyl-phosphatidate cytidylyltransferase | CTP + proton + 1,2-dianteisoheptadecanoyl-sn-glycerol 3-phosphate (14-methyl-hexadecanoyl, anteiso-C17) => CDP-1,2-dianteisoheptadecanoylglycerol (14-methyl-hexadecanoyl, anteiso-C17) + Diphosphate | cytosol | 2.7.7.41 | SA21236_RS12300 | -
PGSAAI17: anteisoheptadecanoyl-CDPdiacylglycerolsn-glycerol-3-phosphate 3-phosphatidyltransferase | CDP-1,2-dianteisoheptadecanoylglycerol (14-methyl-hexadecanoyl, anteiso-C17) + Glycerol 3-phosphate => CMP + proton + Phosphatidylglycerophosphate (14-methyl-hexadecanoyl, anteiso-C17) | cytosol | 2.7.8.5 | SA21236_RS12410 | -
PGPPAI17: anteisoheptadecanoyl-Phosphatidylglycerophosphate phosphohydrolase | Water + Phosphatidylglycerophosphate (14-methyl-hexadecanoyl, anteiso-C17) => Phosphatidylglycerol (14-methyl-hexadecanoyl, anteiso-C17) + hydrogenphosphate | cytosol | 3.1.3.27 | - | -
PSSAAI17: anteisoheptadecanoyl-CDPdiacylglycerol-serine O-phosphatidyltransferase | CDP-1,2-dianteisoheptadecanoylglycerol (14-methyl-hexadecanoyl, anteiso-C17) + L-serine => CMP + proton + Phosphatidylserine (14-methyl-hexadecanoyl, anteiso-C17) | cytosol | 2.7.8.8 | - | -
PSDAI17: anteisoheptadecanoyl-phosphatidylserine decarboxylase | proton + Phosphatidylserine (14-methyl-hexadecanoyl, anteiso-C17) => Carbon dioxide + Phosphatidylethanolamine (14-methyl-hexadecanoyl, anteiso-C17) | cytosol | 4.1.1.65 | - | -
PAAI17P: anteisoheptadecanoyl-phosphatidic acid phosphatase | Water + 1,2-dianteisoheptadecanoyl-sn-glycerol 3-phosphate (14-methyl-hexadecanoyl, anteiso-C17) => 1,2-Dianteisoheptadecanoyl-sn-glycerol + hydrogenphosphate | cytosol | 3.1.3.4 | - | -
AIHDUDPMG: anteisoheptadecanoyl-UDP-glucosyltransferase (monoglucosyl) | 1,2-Dianteisoheptadecanoyl-sn-glycerol + UDPglucose <=> proton + Monoglucosyl-1,2 dianteisoheptadecanoylglycerol + UDP | cytosol | - | SA21236_RS14735 | -
AIHDUPDG: anteisoheptadecanoyl-UDP-glucosyltransferase (diglucosyl) | Monoglucosyl-1,2 dianteisoheptadecanoylglycerol + UDPglucose <=> Diglucosyl-1,2 dianteisoheptadecanoylglycerol + proton + UDP | cytosol | - | SA21236_RS14735 | -
IAHDGK: anteisoheptadecanoyl-Diacylglycerol kinase | 1,2-Dianteisoheptadecanoyl-sn-glycerol + ATP => ADP + proton + 1,2-dianteisoheptadecanoyl-sn-glycerol 3-phosphate (14-methyl-hexadecanoyl, anteiso-C17) | cytosol | 2.7.1.107 | SA21236_RS0104035 | -
G3PATI14: isotetradecanoyl-glycerol-3-phosphate O-acyltransferase | Glycerol 3-phosphate + proton + fa1coa,Iso-C14:0 CoA Isotetradecanoyl-CoA => 1-isotetradecanoyl-sn-glycerol 3-phosphate (12-methyl-tridecanoyl, iso-C14) + Coenzyme A | cytosol | 2.3.1.15 | SA21236_RS15265 and SA21236_RS12140 | -
ACOAAGPATI14: isotetradecanoyl-1-acylglycerol-3-phosphate O-acyltransferase | 1-isotetradecanoyl-sn-glycerol 3-phosphate (12-methyl-tridecanoyl, iso-C14) + fa1coa,Iso-C14:0 CoA Isotetradecanoyl-CoA => Coenzyme A + proton + 1,2-diisotetradecanoyl-sn-glycerol 3-phosphate (12-methyl-tridecanoyl, iso-C14) | cytosol | 2.3.1.51 | SA21236_RS08115 | -
DASYNI14: isotetradecanoyl-phosphatidate cytidylyltransferase | CTP + proton + 1,2-diisotetradecanoyl-sn-glycerol 3-phosphate (12-methyl-tridecanoyl, iso-C14) => CDP-1,2-diisotetradecanoylglycerol (12-methyl-tridecanoyl, iso-C14) + Diphosphate | cytosol | 2.7.7.41 | SA21236_RS12300 | -